AGORA2 Bacillus cereus AH1273: genome-scale metabolic model of Bacillus cereus AH1273 (version 2.01)
AGORA2 reconstructs the metabolism of human-associated microbes: drafts from KBase/ModelSEED refined with the DEMETER pipeline (Heinken et al. 2023, PMID 36658342).

The model has 1553 reactions, 1278 metabolites and 1116 genes. Metabolites by compartment: cytosol 1095, extracellular space 183.

Subsystems (reactions, genes):
- Exchange/demand reaction: 198, 122
- Transport, extracellular: 193, 208
- Glycerophospholipid metabolism: 191, 39
- Fatty acid synthesis: 127, 28
- Cell wall biosynthesis: 75, 38
- Nucleotide interconversion: 62, 42
- Valine, leucine, and isoleucine metabolism: 40, 40
- Arginine and proline metabolism: 37, 49
- Glycolysis/gluconeogenesis: 33, 43
- Methionine and cysteine metabolism: 29, 28
- Ubiquinone and other terpenoid-quinone biosynthesis: 25, 9
- Citric acid cycle: 25, 18
- Reactions with no subsystem: 25, 53
- Pyrimidine synthesis: 23, 20
- Glycine, serine, alanine, and threonine metabolism: 22, 28
- Pentose phosphate pathway: 22, 21
- Folate metabolism: 21, 17
- Starch and sucrose metabolism: 21, 8
- Pyruvate metabolism: 19, 29
- Peptide metabolism: 18, 7
- Tryptophan metabolism: 15, 18
- NAD metabolism: 15, 13
- Histidine metabolism: 15, 19
- Terpenoid backbone biosynthesis: 15, 9
- Butanoate metabolism: 12, 20
- Thiamine metabolism: 12, 12
- Vitamin B2 metabolism: 12, 12
- Phenylalanine metabolism: 12, 16
- Pyrimidine catabolism: 12, 8
- Glyoxylate and dicarboxylate metabolism: 11, 15
- Purine synthesis: 11, 12
- Vitamin B12 metabolism: 10, 3
- CoA synthesis: 10, 14
- Alanine and aspartate metabolism: 10, 18
- Heme synthesis: 10, 13
- Purine catabolism: 9, 14
- Glutamate metabolism: 9, 13
- Fatty acid oxidation: 9, 13
- Lysine metabolism: 9, 6
- Aminosugar metabolism: 9, 13
- Propanoate metabolism: 8, 16
- Drug metabolism: 8, 10
- Tyrosine metabolism: 7, 12
- Vitamin B6 metabolism: 7, 6
- Urea cycle: 7, 9
- Biotin metabolism: 5, 9
- Nitrogen metabolism: 5, 2
- Fructose and mannose metabolism: 5, 3
- Sulfur metabolism: 5, 8
- Unassigned: 5, 7
- Beta-alanine metabolism: 4, 4
- Nucleotide salvage pathway: 4, 5
- Tetrahydrobiopterin metabolism: 4, 4
- Cholesterol metabolism: 4, 4
- Galactose metabolism: 4, 8
- Plant polysaccharide degradation: 4, 1
- Glutathione metabolism: 3, 12
- Inositol phosphate metabolism: 3, 1
- ROS detoxification: 3, 13
- Aminobenzoate degradation: 2, 3
- Pentose and glucuronate interconversions: 2, 3
- Nucleotide sugar metabolism: 2, 4
- tRNA Charging: 2, 2
- Lipopolysaccharide biosynthesis: 2, 3
- Ascorbate and aldarate metabolism: 2, 1
- Biosynthesis of siderophore group nonribosomal peptides: 2, 8
- Naphthalene degradation: 2, 4
- Benzoate degradation: 1, 2
- Carbon fixation pathways in prokaryotes: 1, 1
- Phosphonate and phosphinate metabolism: 1, 1
- Miscellaneous: 1, 2
- Squalene and cholesterol synthesis: 1, 1
- Aminophosphonate metabolism: 1, 1
- Oxidative phosphorylation: 1, 1
- Lipoate metabolism: 1, 1
- Others: 1, 1